Pathway: Protein export - Aliarcobacter butzleri ED-1
KEGG pathway abt03060
Organism: Aliarcobacter butzleri ED-1 (Prokaryotes > Bacteria > Campylobacterota > Aliarcobacter)
Projected from a reference pathway through KEGG orthologs, so not all of it need apply to this organism.
Class: Genetic Information Processing > Folding, sorting and degradation

## Genes
ABED_0718: preprotein translocase subunit SecY [K03076]
ABED_1711: preprotein translocase subunit SecE [K03073]
ABED_2082: protein-export membrane protein SecG [K03075]
ABED_0370: protein-export membrane protein SecD [K03072]
ABED_0371: preprotein translocase subunit SecF [K03074]
ABED_0369: preprotein translocase subunit [K03210]
ABED_1506: putative inner membrane protein translocase component [K03217]
ABED_1223: preprotein translocase subunit SecA [K03070; EC 7.4.2.8]
ABED_1783: signal recognition particle protein [K03106; EC 3.6.5.4]
ABED_0841: signal recognition particle-docking GTPase FtsY [K03110]
ABED_1922: twin arginine-targeting protein translocase [K03116]
ABED_1923: twin arginine-targeting protein translocase [K03116]
ABED_1171: conserved hypothetical protein [K03117]
ABED_1172: Sec-independent protein secretion pathway component TatC [K03118]
ABED_0593: signal peptidase I [K03100; EC 3.4.21.89]
ABED_0080: lipoprotein signal peptidase [K03101; EC 3.4.23.36]
